Reactions with no subsystem in Clostridium phoceensis (part 1 of 2)
Subsystem of 1650661.0 (lanl/friendlyNets), a genome-scale metabolic model of Clostridium phoceensis. It holds 222 reactions and 185 genes.

- fa6 + ATP + CoA → AMP + fa6coa + PPi in the cytosol. FACOAL160(ISO) (EC 6.2.1.3), encoded by WP_050624984.1 or WP_050624139.1.
- 1-isohexadecanoyl-sn-glycerol 3-phosphate + fa6coa → CoA + H+ + 1,2-diisohexadecanoyl-sn-glycerol 3-phosphate in the cytosol. isohexadecanoyl-1-acylglycerol-3-phosphate O-acyltransferase (EC 2.3.1.51), encoded by WP_050624847.1.
- 1,2-diisohexadecanoyl-sn-glycerol 3-phosphate + CTP → CDP-1,2-diisohexadecanoylglycerol + PPi + H+ in the cytosol. isohexadecanoyl-phosphatidate cytidylyltransferase (EC 2.7.7.41), encoded by WP_050624732.1.
- Glycerol-3-phosphate + CDP-1,2-diisohexadecanoylglycerol ⇌ Diisohexadecanoylphosphatidylglycerophosphate + CMP in the cytosol. isohexadecanoyl-CDPdiacylglycerol:sn-glycerol-3-phosphate 3-phosphatidyltransferase (EC 2.7.8.5), encoded by WP_050623934.1.
- → DNA replication in the cytosol. DNA replication, encoded by (WP_050623917.1 and WP_050623041.1 and (WP_050625292.1 or WP_050622957.1) and (WP_050624601.1 or WP_050622593.1) and (WP_050617392.1 or WP_050623386.1 or WP_050625207.1) and WP_050624854.1 and WP_050623047.1 and WP_050623318.1 and WP_182433303.1 and WP_242850346.1 and WP_050623048.1 and WP_050624855.1 and WP_050623042.1 and (WP_050623305.1 or WP_050623833.1) and WP_050623034.1 and WP_050623643.1) or WP_050623780.1 or WP_050624736.1 or WP_050624780.1.
- 0.00719528 Mn2+ + 0.00309563 glycerol teichoic acid (n=45), linked, unsubstituted + 0.0251172 Phosphatidylglycerol dioctadecanoyl + 0.00719528 Sulfate + 0.00309563 Stearoyllipoteichoic acid (n=24), linked, glucose substituted + 0.0251172 phosphatidylethanolamine dioctadecanoyl + 0.00719528 Heme + 0.0251172 Stearoylcardiolipin (B. subtilis) + 0.00309563 glycerol teichoic acid (n=45), linked, D-ala substituted + 0.00309563 tcam + 0.00719528 Ca2+ + 0.00719528 Zn2+ + 0.00309563 Stearoyllipoteichoic acid (n=24), linked, D-alanine substituted + 0.00719528 Cl- + 0.00309563 glycerol teichoic acid (n=45), linked, glucose substituted + 0.00719528 Co2+ + 0.0116907 dGTP + 0.00719528 S-Adenosyl-L-methionine + 0.409331 Glycine + 0.176189 L-Phenylalanine + RNA transcription + Protein biosynthesis + 0.00719528 Siroheme + 0.161028 L-Proline + 0.00719528 Calomide + 0.00719528 Tetrahydrofolate + 0.00719528 FAD + 0.0544956 L-Tryptophan + 0.0151845 TTP + 0.0424026 GTP + 0.11104 L-Tyrosine + 0.186842 L-Threonine + 0.00309563 Stearoyllipoteichoic acid (n=24), linked, unsubstituted + 0.267561 L-Alanine + 0.0261242 CTP + 0.261005 L-Glutamine + 41.2914 ATP + 0.00719528 NADP + 0.056954 L-Cysteine + 0.00719528 Fe2+ + 0.00719528 BIOT + 0.193398 L-Arginine + 0.00719528 Putrescine + 0.34746 L-Leucine + 0.00719528 UDP-N-acetylglucosamine + 0.00719528 CoA + 0.00719528 ACP + 0.00719528 Spermidine + 0.00309563 Stearoyllipoteichoic acid (n=24), linked, N-acetyl-D-glucosamine + 0.148326 L-Aspartate + 0.00719528 TPP + 0.00719528 Mg + 0.00309563 Bactoprenyl diphosphate + 0.00719528 NAD + DNA replication + 0.261005 L-Glutamate + 0.00309563 Peptidoglycan polymer (n subunits) + 0.0151845 dATP + 0.00719528 FMN + 0.00719528 K+ + 0.216753 L-Serine + 0.00719528 GSH + 0.00719528 Menaquinone 8 + 0.307716 L-Valine + 0.148326 L-Asparagine + 41.257 H+ + 0.0819482 L-Histidine + 0.113498 L-Methionine + 0.0116907 dCTP + 0.00719528 Riboflavin + 0.270429 L-Isoleucine + 0.0282247 UTP + 0.00719528 5-Methyltetrahydrofolate + 0.00719528 fe3 + 0.323695 L-Lysine + 0.00719528 10-Formyltetrahydrofolate + 0.00719528 Ubiquinone-8 + 0.00719528 Cu2+ + 0.00719528 Pyridoxal phosphate + 0.00719528 2-Demethylmenaquinone 8 → 0.00719528 apo-ACP + Biomass + 0.00719528 Cobinamide + 41.2498 Phosphate + 0.00719528 Dimethylbenzimidazole + 41.257 ADP + 0.0123825 Peptidoglycan polymer (n-1 subunits) + 45.354 H2O + 0.184897 PPi in the cytosol. biomass, no gene assigned.
- Peptidoglycan polymer (n-1 subunits) + Undecaprenyl-diphospho-N-acetylmuramoyl--N-acetylglucosamine-L-ala-D-glu-meso-2-6-diaminopimeloyl-D-ala-D-ala ⇌ Bactoprenyl diphosphate + Peptidoglycan polymer (n subunits) in the cytosol. Peptidoglycan subunit synthesis, encoded by WP_050623411.1.
- Prenol-45n teichoic acid-glucose substituted + Peptidoglycan polymer (n-1 subunits) → H+ + Undecaprenylphosphate + glycerol teichoic acid (n=45), linked, glucose substituted in the cytosol. Teichoic acid (glucose substituted) export (EC 3.6.3.40), no gene assigned.
- Prenol-45n teichoic acid + Peptidoglycan polymer (n-1 subunits) → H+ + Undecaprenylphosphate + glycerol teichoic acid (n=45), linked, unsubstituted in the cytosol. Teichoic acid (unsubstituted) export (EC 3.6.3.40), no gene assigned.
- Prenol-45n teichoic acid-alanine substituted + Peptidoglycan polymer (n-1 subunits) → H+ + Undecaprenylphosphate + glycerol teichoic acid (n=45), linked, D-ala substituted in the cytosol. Teichoic acid (D-alanine substituted) export (EC 3.6.3.40), no gene assigned.
- H2O + gly-asp-L ⇌ Glycine + L-Aspartate in the cytosol. aminopeptidase (EC 3.4.13.18), encoded by WP_050624096.1 or WP_050625328.1 or WP_050625387.1.
- Gly-Phe + H2O ⇌ L-Phenylalanine + Glycine in the cytosol. Gly-Phe aminopeptidase (EC 3.4.11.2), encoded by WP_050624096.1 or WP_050625328.1 or WP_050625387.1.
- H2O + L-alanylglycine ⇌ L-Alanine + Glycine in the cytosol. aminopeptidase (EC 3.4.13.18), encoded by WP_050624096.1 or WP_050625328.1 or WP_050625387.1.
- Gly-Tyr + H2O ⇌ L-Tyrosine + Glycine in the cytosol. Gly-Try aminopeptidase (EC 3.4.11.2), encoded by WP_050624096.1 or WP_050625328.1 or WP_050625387.1.
- Gly-Gln + H2O ⇌ Glycine + L-Glutamine in the cytosol. aminopeptidase (EC 3.4.13.18), encoded by WP_050624096.1 or WP_050625328.1 or WP_050625387.1.
- Gly-Cys + H2O ⇌ Glycine + L-Cysteine in the cytosol. Gly-Cys aminopeptidase (EC 3.4.11.2), encoded by WP_050624096.1 or WP_050625328.1 or WP_050625387.1.
- gly-glu-L + H2O ⇌ L-Glutamate + Glycine in the cytosol. methionyl aminopeptidase, encoded by WP_050624096.1 or WP_050625328.1 or WP_050625387.1.
- 10-Formyltetrahydrofolate + ATP + L-Glutamate → 10-Formyl-THF-L-glutamate + ADP + Phosphate + H+ in the cytosol. 10-Formyltetrahydrofolate:L-glutamate ligase (ADP-forming) (EC 6.3.2.12, 6.3.2.17), encoded by WP_050624467.1 and WP_050624467.1.
- H2O + ala-L-glu-L ⇌ L-Glutamate + L-Alanine in the cytosol. methionyl aminopeptidase, encoded by WP_050624096.1 or WP_050625328.1 or WP_050625387.1.
- L-Glutamate + H+ + L-3-Cyanoalanine → gamma-Glutamyl-3-aminopropiononitrile + H2O + CO2 in the cytosol. gamma-glutamyltranspeptidase family protein (EC 2.3.2.2), encoded by WP_050623650.1 or WP_050623593.1 or WP_050622746.1 or WP_050622745.1 or WP_050623403.1.
- H2O + ala-L-Thr-L ⇌ L-Threonine + L-Alanine in the cytosol. methionyl aminopeptidase, encoded by WP_050624096.1 or WP_050625328.1 or WP_050625387.1.
- Ala-Gln + H2O ⇌ L-Alanine + L-Glutamine in the cytosol. aminopeptidase (EC 3.4.13.18), encoded by WP_050624096.1 or WP_050625328.1 or WP_050625387.1.
- H2O + ala-L-asp-L ⇌ L-Alanine + L-Aspartate in the cytosol. aminopeptidase (EC 3.4.13.18), encoded by WP_050624096.1 or WP_050625328.1 or WP_050625387.1.
- Ala-His + H2O ⇌ L-Alanine + L-Histidine in the cytosol. aminopeptidase (EC 3.4.13.18), encoded by WP_050624096.1 or WP_050625328.1 or WP_050625387.1.
- met-L-ala-L + H2O + H+ ⇌ L-Alanine + L-Methionine in the cytosol. methionyl aminopeptidase, encoded by WP_050624096.1 or WP_050625328.1 or WP_050625387.1.
- H2O + Gly-Met ⇌ Glycine + L-Methionine in the cytosol. aminopeptidase (EC 3.4.13.18), encoded by WP_050624096.1 or WP_050625328.1 or WP_050625387.1.
- Gly-Leu + H2O ⇌ Glycine + L-Leucine in the cytosol. Gly-Leu aminopeptidase (EC 3.4.11.2), encoded by WP_050624096.1 or WP_050625328.1 or WP_050625387.1.
- H2O + gly-asn-L ⇌ Glycine + L-Asparagine in the cytosol. methionyl aminopeptidase, encoded by WP_050624096.1 or WP_050625328.1 or WP_050625387.1.
- 1-Acyl-sn-glycero-3-phosphoethanolamine hexadec-9-enoyl + H2O ⇌ Glycerophosphoethanolamine + hexadecenoate + H+ in the cytosol. Lysophospholipase L1 (2-acylglycerophosphoethanolamine, n-C16:1) (periplasm) (EC 3.1.1.5), encoded by WP_050622713.1.
- 2-Acyl-sn-glycero-3-phosphoethanolamine dodecanoyl + H2O ⇌ H+ + Glycerophosphoethanolamine + ddca in the cytosol. Lysophospholipase L2 (2-acylglycerophosphoethanolamine, n-C12:0) (EC 3.1.1.5), encoded by WP_050622713.1.
- L-2-Lysophosphatidylethanolamine + H2O ⇌ H+ + Glycerophosphoethanolamine + octadecenoate in the cytosol. Lysophospholipase L1 (2-acylglycerophosphoethanolamine, n-C18:1) (periplasm) (EC 3.1.1.5), encoded by WP_050622713.1.
- 2-Acyl-sn-glycero-3-phosphoethanolamine (n-C16:0) + H2O ⇌ Palmitate + H+ + Glycerophosphoethanolamine in the cytosol. Lysophospholipase L2 (2-acylglycerophosphoethanolamine, n-C16:0) (EC 3.1.1.5), encoded by WP_050622713.1.
- 1-hexadecanoyl-sn-glycerol 3-phosphate + H2O ⇌ 2 H+ + Glycerol-3-phosphate + Palmitate in the cytosol. Lysophospholipase L1 (2-acylglycerophosphotidate, n-C16:0) (periplasm) (EC 3.1.1.5), encoded by WP_050622713.1.
- Glycerol-3-phosphate + CDP-1,2-diisopentadecanoylglycerol ⇌ Diisopentadecanoylphosphatidylglycerophosphate + CMP in the cytosol. isopentadecanoyl-CDPdiacylglycerol:sn-glycerol-3-phosphate 3-phosphatidyltransferase (EC 2.7.8.5), encoded by WP_050623934.1.
- 2-dodecanoyl-sn-glycerol 3-phosphate + H2O ⇌ ddca + 2 H+ + Glycerol-3-phosphate in the cytosol. Lysophospholipase L2 (2-acylglycerophosphotidate, n-C12:0) (EC 3.1.1.5), encoded by WP_050622713.1.
- 1-dodecanoyl-sn-glycerol 3-phosphate + H2O ⇌ H+ + Glycerol-3-phosphate + ddca in the cytosol. Lysophospholipase L1 (2-acylglycerophosphotidate, n-C12:0) (periplasm) (EC 3.1.1.5), encoded by WP_050622713.1.
- 2-octadec-11-enoyl-sn-glycerol 3-phosphate + H2O ⇌ octadecenoate + 2 H+ + Glycerol-3-phosphate in the cytosol. Lysophospholipase L2 (2-acylglycerophosphotidate, n-C18:1) (EC 3.1.1.5), encoded by WP_050622713.1.
- 1-octadec-11-enoyl-sn-glycerol 3-phosphate + H2O ⇌ 2 H+ + Glycerol-3-phosphate + octadecenoate in the cytosol. Lysophospholipase L1 (2-acylglycerophosphotidate, n-C18:1) (periplasm) (EC 3.1.1.5), encoded by WP_050622713.1.
- CDP-1,2-dianteisopentadecanoylglycerol + Glycerol-3-phosphate ⇌ Dianteisopentadecanoylphosphatidylglycerophosphate + CMP in the cytosol. anteisopentadecanoyl-CDPdiacylglycerol:sn-glycerol-3-phosphate 3-phosphatidyltransferase (EC 2.7.8.5), encoded by WP_050623934.1.
- CDP-1,2-dihexadecanoylglycerol + Glycerol-3-phosphate ⇌ Phosphatidylglycerophosphate dihexadecanoyl + CMP in the cytosol. Phosphatidylglycerol synthase (n-C16:0) (EC 2.7.8.5), encoded by WP_050623934.1.
- CDP-1,2-dioctadec-11-enoylglycerol + Glycerol-3-phosphate ⇌ Phosphatidylglycerophosphate dioctadec-11-enoyl + CMP in the cytosol. Phosphatidylglycerol synthase (n-C18:1) (EC 2.7.8.5), encoded by WP_050623934.1.
- 2-octadecanoyl-sn-glycerol 3-phosphate + H2O ⇌ ocdca + 2 H+ + Glycerol-3-phosphate in the cytosol. Lysophospholipase L2 (2-acylglycerophosphotidate, n-C18:0) (EC 3.1.1.5), encoded by WP_050622713.1.
- H2O + 1-octadecanoyl-sn-glycerol 3-phosphate ⇌ H+ + Glycerol-3-phosphate + ocdca in the cytosol. Lysophospholipase L1 (2-acylglycerophosphotidate, n-C18:0) (periplasm) (EC 3.1.1.5), encoded by WP_050622713.1.
- 2-hexadec-9-enoyl-sn-glycerol 3-phosphate + H2O ⇌ 2 H+ + Glycerol-3-phosphate + hexadecenoate in the cytosol. Lysophospholipase L2 (2-acylglycerophosphotidate, n-C16:1) (EC 3.1.1.5), encoded by WP_050622713.1.
- Glycerol-3-phosphate + Dodecanoyl-ACP → ACP + 1-dodecanoyl-sn-glycerol 3-phosphate in the cytosol. glycerol-3-phosphate acyltransferase (C12:0) (EC 2.3.1.15), encoded by WP_050623924.1 or WP_050622970.1.
- ATP + ACP + hexadecenoate → Hexadecenoyl-ACP + PPi + AMP + 2 H+ in the cytosol. acyl-[acyl-carrier-protein] synthetase  (n-C16:1) (EC 6.2.1.20), encoded by WP_050623924.1 or WP_050622970.1.
- 1-hexadec-9-enoyl-sn-glycerol 3-phosphate + H+ + Hexadecenoyl-ACP → ACP + 1,2-dihexadec-9-enoyl-sn-glycerol 3-phosphate in the cytosol. 1-hexadec-7-enoyl-sn-glycerol 3-phosphate O-acyltransferase (n-C16:1) (EC 2.3.1.51), encoded by WP_050624847.1.
- ATP + ddca + ACP → PPi + AMP + H+ + Dodecanoyl-ACP in the cytosol. laurate-[acyl-carrier-protein] ligase (EC 6.2.1.20), encoded by WP_050623924.1 or WP_050622970.1.
- Dodecanoyl-ACP + H+ + 1-dodecanoyl-sn-glycerol 3-phosphate → 1,2-didodecanoyl-sn-glycerol 3-phosphate + ACP in the cytosol. 1-tetradecanoyl-sn-glycerol 3-phosphate O-acyltransferase (n-C12:0) (EC 2.3.1.51), encoded by WP_050624847.1.
- ATP + ACP + tetradecenoate → PPi + AMP + 2 H+ + Tetradecenoyl-ACP in the cytosol. acyl-[acyl-carrier-protein] synthetase  (n-C14:1) (EC 6.2.1.20), encoded by WP_050623924.1 or WP_050622970.1.
- Tetradecenoyl-ACP + H+ + 1-tetradec-7-enoyl-sn-glycerol 3-phosphate → ACP + 1,2-ditetradec-7-enoyl-sn-glycerol 3-phosphate in the cytosol. 1-tetradec-7-enoyl-sn-glycerol 3-phosphate O-acyltransferase (n-C14:1) (EC 2.3.1.51), encoded by WP_050624847.1.
- 1,2-ditetradec-7-enoyl-sn-glycerol 3-phosphate + CTP → CDP-1,2-ditetradec-7-enoylglycerol + PPi + H+ in the cytosol. CDP-diacylglycerol synthetase (n-C14:1) (EC 2.7.7.41), encoded by WP_050624732.1.
- Glycerol-3-phosphate + CDP-1,2-ditetradec-7-enoylglycerol ⇌ Phosphatidylglycerophosphate ditetradec-7-enoyl + CMP in the cytosol. Phosphatidylglycerol synthase (n-C14:1) (EC 2.7.8.5), encoded by WP_050623934.1.
- 2 H+ + Glycerol-3-phosphate + Tetradecenoyl-ACP → ACP + 1-tetradec-7-enoyl-sn-glycerol 3-phosphate in the cytosol. glycerol-3-phosphate acyltransferase (C14:1) (EC 2.3.1.15), encoded by WP_050623924.1 or WP_050622970.1.
- 1-tetradec-7-enoyl-sn-glycerol 3-phosphate + H2O → tetradecenoate + 2 H+ + Glycerol-3-phosphate in the cytosol. Lysophospholipase L1 (2-acylglycerophosphotidate, n-C14:1) (periplasm) (EC 3.1.1.5), encoded by WP_050622713.1.
- Glycerol-3-phosphate + CDP-1,2-dioctadecanoylglycerol ⇌ Phosphatidylglycerophosphate dioctadecanoyl + CMP in the cytosol. Phosphatidylglycerol synthase (n-C18:0) (EC 2.7.8.5), encoded by WP_050623934.1.
- H2O + Phosphatidylglycerophosphate dioctadecanoyl → Phosphate + H+ + Phosphatidylglycerol dioctadecanoyl in the cytosol. phosphatidylglycerol phosphate phosphatase (n-C18:0) (EC 3.1.3.27), no gene assigned.
- 2 Phosphatidylglycerol dioctadecanoyl → Glycerol + Stearoylcardiolipin (B. subtilis) in the cytosol. stearoyl-cardiolipin synthase, no gene assigned.
- 2-hexadecanoyl-sn-glycerol 3-phosphate + H2O ⇌ 2 H+ + Glycerol-3-phosphate + Palmitate in the cytosol. Lysophospholipase L2 (2-acylglycerophosphotidate, n-C16:0) (EC 3.1.1.5), encoded by WP_050622713.1.
- 2-tetradecanoyl-sn-glycerol 3-phosphate + H2O ⇌ 2 H+ + Glycerol-3-phosphate + Myristic acid in the cytosol. Lysophospholipase L2 (2-acylglycerophosphotidate, n-C14:0) (EC 3.1.1.5), encoded by WP_050622713.1.
- Glycerol-3-phosphate + CDP-1,2-dianteisoheptadecanoylglycerol ⇌ Dianteisoheptadecanoylphosphatidylglycerophosphate + CMP in the cytosol. anteisoheptadecanoyl-CDPdiacylglycerol:sn-glycerol-3-phosphate 3-phosphatidyltransferase (EC 2.7.8.5), encoded by WP_050623934.1.
- CDP-1,2-ditetradecanoylglycerol + Glycerol-3-phosphate ⇌ Phosphatidylglycerophosphate ditetradecanoyl + CMP in the cytosol. Phosphatidylglycerol synthase (n-C14:0) (EC 2.7.8.5), encoded by WP_050623934.1.
- CDP-1,2-diisoheptadecanoylglycerol + Glycerol-3-phosphate ⇌ Diisoheptadecanoylphosphatidylglycerophosphate + CMP in the cytosol. isoheptadecanoyl-CDPdiacylglycerol:sn-glycerol-3-phosphate 3-phosphatidyltransferase (EC 2.7.8.5), encoded by WP_050623934.1.
- 2 H+ + Glycerol-3-phosphate + Palmitoyl-ACP → ACP + 1-hexadecanoyl-sn-glycerol 3-phosphate in the cytosol. glycerol-3-phosphate acyltransferase (C16:0) (EC 2.3.1.15), encoded by WP_050623924.1 or WP_050622970.1.
- Palmitoyl-ACP + H+ + 1-hexadecanoyl-sn-glycerol 3-phosphate → 1,2-dihexadecanoyl-sn-glycerol 3-phosphate + ACP in the cytosol. 1-hexadecanoyl-sn-glycerol 3-phosphate O-acyltransferase (n-C16:0) (EC 2.3.1.51), encoded by WP_050624847.1.
- CTP + 1,2-dihexadecanoyl-sn-glycerol 3-phosphate → PPi + H+ + CDP-1,2-dihexadecanoylglycerol in the cytosol. CDP-diacylglycerol synthetase (n-C16:0) (EC 2.7.7.41), encoded by WP_050624732.1.
- Palmitoyl-CoA + 1-hexadecanoyl-sn-glycerol 3-phosphate → CoA + 1,2-dihexadecanoyl-sn-glycerol 3-phosphate in the cytosol. palmitoyl-1-acylglycerol-3-phosphate O-acyltransferase (EC 2.3.1.51), encoded by WP_050624847.1.
- H2O + 1-hexadec-9-enoyl-sn-glycerol 3-phosphate ⇌ 2 H+ + Glycerol-3-phosphate + hexadecenoate in the cytosol. Lysophospholipase L1 (2-acylglycerophosphotidate, n-C16:1) (periplasm) (EC 3.1.1.5), encoded by WP_050622713.1.
- Glycerol-3-phosphate + CDP-1,2-diisotetradecanoylglycerol ⇌ Diisotetradecanoylphosphatidylglycerophosphate + CMP in the cytosol. isotetradecanoyl-CDPdiacylglycerol:sn-glycerol-3-phosphate 3-phosphatidyltransferase (EC 2.7.8.5), encoded by WP_050623934.1.
- H2O + 1-tetradecanoyl-sn-glycerol 3-phosphate ⇌ H+ + Glycerol-3-phosphate + Myristic acid in the cytosol. Lysophospholipase L1 (2-acylglycerophosphotidate, n-C14:0) (periplasm) (EC 3.1.1.5), encoded by WP_050622713.1.
- Glycerol-3-phosphate + CDP-1,2-didodecanoylglycerol ⇌ Phosphatidylglycerophosphate didodecanoyl + CMP in the cytosol. Phosphatidylglycerol synthase (n-C12:0) (EC 2.7.8.5), encoded by WP_050623934.1.
- Glycerol-3-phosphate + CDP-1,2-dihexadec-9-enoylglycerol ⇌ Phosphatidylglycerophosphate dihexadec-9-enoyl + CMP in the cytosol. Phosphatidylglycerol synthase (n-C16:1) (EC 2.7.8.5), encoded by WP_050623934.1.
- 2-Acyl-sn-glycero-3-phosphoethanolamine tetradecanoyl + H2O ⇌ Myristic acid + H+ + Glycerophosphoethanolamine in the cytosol. Lysophospholipase L2 (2-acylglycerophosphoethanolamine, n-C14:0) (EC 3.1.1.5), encoded by WP_050622713.1.
- 2-Acyl-sn-glycero-3-phosphoethanolamine octadec-11-enoyl + H2O ⇌ H+ + Glycerophosphoethanolamine + octadecenoate in the cytosol. Lysophospholipase L2 (2-acylglycerophosphoethanolamine, n-C18:1) (EC 3.1.1.5), encoded by WP_050622713.1.
- 2-Acyl-sn-glycero-3-phosphoethanolamine (n-C18:0) + H2O ⇌ H+ + Glycerophosphoethanolamine + ocdca in the cytosol. Lysophospholipase L2 (2-acylglycerophosphoethanolamine, n-C18:0) (EC 3.1.1.5), encoded by WP_050622713.1.
- 1-Acyl-sn-glycero-3-phosphoethanolamine tetradecanoyl + H2O ⇌ H+ + Glycerophosphoethanolamine + Myristic acid in the cytosol. Lysophospholipase L1 (2-acylglycerophosphoethanolamine, n-C14:0) (periplasm) (EC 3.1.1.5), encoded by WP_050622713.1.
- 1-Acyl-sn-glycero-3-phosphoethanolamine dodecanoyl + H2O ⇌ H+ + Glycerophosphoethanolamine + ddca in the cytosol. Lysophospholipase L1 (2-acylglycerophosphoethanolamine, n-C12:0) (periplasm) (EC 3.1.1.5), encoded by WP_050622713.1.
- 1-Acyl-sn-glycero-3-phosphoethanolamine hexadecanoyl + H2O ⇌ H+ + Palmitate + Glycerophosphoethanolamine in the cytosol. Lysophospholipase L1 (2-acylglycerophosphoethanolamine, n-C16:0) (periplasm) (EC 3.1.1.5), encoded by WP_050622713.1.
- 1-Acyl-sn-glycero-3-phosphoglycerol hexadecanoyl + H2O ⇌ H+ + Palmitate + Glycerophosphoglycerol in the cytosol. Lysophospholipase L1 (2-acylglycerophosphoglycerol, n-C16:0) (periplasm) (EC 3.1.1.5), encoded by WP_050622713.1.
- 2-Acyl-sn-glycero-3-phosphoglycerol hexadecanoyl + H2O ⇌ H+ + Palmitate + Glycerophosphoglycerol in the cytosol. Lysophospholipase L2 (2-acylglycerophosphoglycerol, n-C16:0) (EC 3.1.1.5), encoded by WP_050622713.1.
- 1-Acyl-sn-glycero-3-phosphoglycerol hexadec-9-enoyl + H2O ⇌ Glycerophosphoglycerol + H+ + hexadecenoate in the cytosol. Lysophospholipase L1 (2-acylglycerophosphoglycerol, n-C16:1) (periplasm) (EC 3.1.1.5), encoded by WP_050622713.1.
- 2-Acyl-sn-glycero-3-phosphoglycerol dodecanoyl + H2O ⇌ H+ + ddca + Glycerophosphoglycerol in the cytosol. Lysophospholipase L2 (2-acylglycerophosphoglycerol, n-C12:0) (EC 3.1.1.5), encoded by WP_050622713.1.
- 1-Acyl-sn-glycero-3-phosphoglycerol dodecanoyl + H2O ⇌ H+ + ddca + Glycerophosphoglycerol in the cytosol. Lysophospholipase L1 (2-acylglycerophosphoglycerol, n-C12:0) (periplasm) (EC 3.1.1.5), encoded by WP_050622713.1.
- 1-Acyl-sn-glycero-3-phosphoglycerol octadecanoyl + H2O ⇌ H+ + ocdca + Glycerophosphoglycerol in the cytosol. Lysophospholipase L1 (2-acylglycerophosphoglycerol, n-C18:0) (periplasm) (EC 3.1.1.5), encoded by WP_050622713.1.
- 2-Acyl-sn-glycero-3-phosphoglycerol octadecanoyl + H2O ⇌ H+ + ocdca + Glycerophosphoglycerol in the cytosol. Lysophospholipase L2 (2-acylglycerophosphoglycerol, n-C18:0) (EC 3.1.1.5), encoded by WP_050622713.1.
- 1-Acyl-sn-glycero-3-phosphoglycerol tetradec-7-enoyl + H2O ⇌ H+ + Glycerophosphoglycerol + tetradecenoate in the cytosol. Lysophospholipase L1 (2-acylglycerophosphoglycerol, n-C14:1) (periplasm) (EC 3.1.1.5), encoded by WP_050622713.1.
- 2-Acyl-sn-glycero-3-phosphoglycerol tetradecanoyl + H2O ⇌ H+ + Glycerophosphoglycerol + Myristic acid in the cytosol. Lysophospholipase L2 (2-acylglycerophosphoglycerol, n-C14:0) (EC 3.1.1.5), encoded by WP_050622713.1.
- 2-Acyl-sn-glycero-3-phosphoglycerol octadec-11-enoyl + H2O ⇌ H+ + Glycerophosphoglycerol + octadecenoate in the cytosol. Lysophospholipase L2 (2-acylglycerophosphoglycerol, n-C18:1) (EC 3.1.1.5), encoded by WP_050622713.1.
- 1-Acyl-sn-glycero-3-phosphoglycerol tetradecanoyl + H2O ⇌ H+ + Glycerophosphoglycerol + Myristic acid in the cytosol. Lysophospholipase L1 (2-acylglycerophosphoglycerol, n-C14:0) (periplasm) (EC 3.1.1.5), encoded by WP_050622713.1.
- 1-Acyl-sn-glycero-3-phosphoglycerol octadec-11-enoyl + H2O ⇌ H+ + Glycerophosphoglycerol + octadecenoate in the cytosol. Lysophospholipase L1 (2-acylglycerophosphoglycerol, n-C18:1) (periplasm) (EC 3.1.1.5), encoded by WP_050622713.1.
- 2-Acyl-sn-glycero-3-phosphoglycerol hexadec-9-enoyl + H2O ⇌ H+ + Glycerophosphoglycerol + hexadecenoate in the cytosol. Lysophospholipase L2 (2-acylglycerophosphoglycerol, n-C16:1) (EC 3.1.1.5), encoded by WP_050622713.1.
- ATP + CoA + hexadecenoate → Hexadecenoyl-CoA + PPi + AMP in the cytosol. fatty-acid--CoA ligase (hexadecenoate), peroxisomal, encoded by WP_050624984.1 or WP_050624139.1.
- 2-Acyl-sn-glycero-3-phosphoethanolamine hexadec-9-enoyl + H2O ⇌ H+ + Glycerophosphoethanolamine + hexadecenoate in the cytosol. Lysophospholipase L2 (2-acylglycerophosphoethanolamine, n-C16:1) (EC 3.1.1.5), encoded by WP_050622713.1.
- 1-Acyl-sn-glycero-3-phosphoethanolamine tetradec-7-enoyl + H2O ⇌ H+ + Glycerophosphoethanolamine + tetradecenoate in the cytosol. Lysophospholipase L1 (2-acylglycerophosphoethanolamine, n-C14:1) (periplasm) (EC 3.1.1.5), encoded by WP_050622713.1.
- ATP + CoA + octadecenoate → Octadecenoyl-CoA + PPi + AMP in the cytosol. fatty-acid--CoA ligase (octadecenoate), encoded by WP_050624984.1 or WP_050624139.1.
- CTP + 1,2-didodecanoyl-sn-glycerol 3-phosphate → CDP-1,2-didodecanoylglycerol + PPi + H+ in the cytosol. CDP-diacylglycerol synthetase (n-C12:0) (EC 2.7.7.41), encoded by WP_050624732.1.
- 1,2-dihexadec-9-enoyl-sn-glycerol 3-phosphate + CTP → CDP-1,2-dihexadec-9-enoylglycerol + PPi + H+ in the cytosol. CDP-diacylglycerol synthetase (n-C16:1) (EC 2.7.7.41), encoded by WP_050624732.1.
- Myristoyl-ACP + 1-tetradecanoyl-sn-glycerol 3-phosphate + H+ → ACP + 1,2-ditetradecanoyl-sn-glycerol 3-phosphate in the cytosol. 1-tetradecanoyl-sn-glycerol 3-phosphate O-acyltransferase (n-C14:0) (EC 2.3.1.51), encoded by WP_050624847.1.
- CTP + 1,2-ditetradecanoyl-sn-glycerol 3-phosphate → PPi + H+ + CDP-1,2-ditetradecanoylglycerol in the cytosol. CDP-diacylglycerol synthetase (n-C14:0) (EC 2.7.7.41), encoded by WP_050624732.1.
- 12-methyl-3-hydroxy-tetra-decanoyl-ACP ⇌ 12-methyl-trans-tetra-dec-2-enoyl-ACP + H2O in the cytosol. 12-methyl-3-hydroxy-tetra-decanoyl-ACP hydro-lyase (EC 4.2.1.0), encoded by WP_050622960.1.
- Menaquinone 8 + NADH + H+ → Menaquinol 8 + NAD in the cytosol. NADH dehydrogenase (menaquinone-8 & 0 protons) (EC 1.6.5.3), encoded by WP_050623671.1.
- 7-methyl-3-hydroxy-octanoyl-ACP ⇌ 7-methyl-trans-oct-2-enoyl-ACP + H2O in the cytosol. 7-methyl-3-hydroxy-octanoyl-ACP hydro-lyase (EC 4.2.1.0), encoded by WP_050622960.1.
- TTP + NAD → dTDP + NADP + H+ in the cytosol. NAD kinase (dTTP) (EC 2.7.1.23), encoded by WP_050624613.1.
- Palmitoyllipoteichoic acid (n=24), linked, unsubstituted + 24 UDP-N-acetylglucosamine ⇌ Palmitoyllipoteichoic acid (n=24), linked, N-acetyl-D-glucosamine + 24 UDP in the cytosol. palmitoyl-lipoteichoic acid synthesis (n=24), linked, N-acetylglucosamine substituted (EC 2.7.8.-), encoded by WP_050624638.1.
- gly-pro-L + H2O → Glycine + L-Proline in the cytosol. methionyl aminopeptidase, encoded by WP_050624096.1 or WP_050625328.1 or WP_050625387.1.
- fa4 + ATP + CoA → fa4coa + PPi + AMP in the cytosol. FACOAL150(anteiso) (EC 6.2.1.3), encoded by WP_050624984.1 or WP_050624139.1.
- 1-anteisopentadecanoyl-sn-glycerol 3-phosphate + fa4coa → CoA + H+ + 1,2-dianteisopentadecanoyl-sn-glycerol 3-phosphate in the cytosol. anteisopentadecanoyl-1-acylglycerol-3-phosphate O-acyltransferase (EC 2.3.1.51), encoded by WP_050624847.1.